Lysine biosynthesis in Campylobacter hyointestinalis subsp lawsonii LMG 15993
Subsystem of EMBL GEMs Campylobacter hyointestinalis subsp lawsonii LMG 15993, a genome-scale metabolic model of Campylobacter hyointestinalis subsp lawsonii LMG 15993. It holds 3 reactions and 2 genes.
The model file names no subsystems; reactions are grouped by the subsystem or pathway that their identifiers have in BiGG, VMH, KEGG or MetaCyc, so a group may be only a fragment of its pathway.

reaction | equation | compartment | EC | gene rule | PMID
THPAT: L-2,3,4,5-tetrahydrodipicolinate N2-acetyltransferase | Acetyl-CoA + H2O + 2,3,4,5-Tetrahydrodipicolinate -> CoA + N-Acetyl-L-2-amino-6-oxopimelate | cytosol | 2.3.1.89 | WP_063997455.1 | -
ADAPAT: E N-acetyl-L,L-diaminopimelate aminotransferase | L-Glutamate + N-Acetyl-L-2-amino-6-oxopimelate <-> 2-Oxoglutarate + N6-Acetyl-LL-2,6-diaminoheptanedioate | cytosol | 2.6.1.- | WP_063998079.1 | -
DAPDA: N-acetyl-L,L-diaminopimelate deacetylase | H2O + N6-Acetyl-LL-2,6-diaminoheptanedioate <-> LL-2,6-Diaminoheptanedioate + Acetate | cytosol | 3.5.1.47 | - | -

Genes: WP_063998079.1, WP_063997455.1